bin.5.strict (franciscozorrilla/metaGEM): Cysteine Metabolism
Organism: an organism or community that the file does not name
4 reactions and 5 genes.
The model file names no subsystems; reactions are grouped by the subsystem or pathway that their identifiers have in BiGG, VMH, KEGG or MetaCyc, so a group may be only a fragment of its pathway.

- ATP + GTP + H2O + Sulfate => Adenosine 5'-phosphosulfate + GDP + Phosphate + Diphosphate in the cytosol. Sulfate adenyltransferase (EC 2.7.7.4), encoded by NODE_156_length_3922_cov_4_352728 or NODE_45_length_13670_cov_3_963570.
- Adenosine 5'-phosphosulfate + ATP => ADP + H+ + 3'-Phosphoadenylyl sulfate in the cytosol. Adenylyl-sulfate kinase (EC 2.7.1.25), encoded by NODE_130_length_4926_cov_3_290700.
- 3'-Phosphoadenylyl sulfate + Reduced thioredoxin => 2 H+ + Adenosine 3',5'-bisphosphate + Sulfite + Oxidized thioredoxin in the cytosol. Phosphoadenylyl-sulfate reductase (thioredoxin) (EC 1.8.4.8), encoded by NODE_19_length_23633_cov_3_485877 or NODE_87_length_7542_cov_4_705623.
- H2O + Adenosine 3',5'-bisphosphate => AMP + Phosphate in the cytosol. 3',5'-bisphosphate nucleotidase (EC 3.1.3.7), no gene assigned.

Genes: NODE_130_length_4926_cov_3_290700, NODE_19_length_23633_cov_3_485877, NODE_87_length_7542_cov_4_705623, NODE_156_length_3922_cov_4_352728, NODE_45_length_13670_cov_3_963570